Model Exported from COBRA Toolbox (segrelab/Prochlorococcus_Model): Ubiquinone and other terpenoid-quinone biosynthesis
Organism: Prochlorococcus marinus subsp. pastoris str. CCMP1986
9 reactions and 8 genes.

reaction | equation | compartment | EC | gene rule | PMID
chorismate hydroxymutase | Chorismate → Isochorismate | cytoplasm | - | COBRAProtein237 and COBRAProtein67 and COBRAProtein69 | -
2-succinyl-5-enolpyruvyl-6-hydroxy-3-cyclohexene-1-carboxylate synthase | 2-Oxoglutarate + Isochorismate → CO2 + 2-Succinyl-5-enolpyruvyl-6-hydroxy-3-cyclohexene-1-carboxylate | cytoplasm | - | COBRAProtein237 | -
2-succinyl-6-hydroxy-2,4-cyclohexadiene-1-carboxylate synthase | 2-Succinyl-5-enolpyruvyl-6-hydroxy-3-cyclohexene-1-carboxylate → Pyruvate + (1R 6R)-6-Hydroxy-2-succinylcyclohexa-2 4-diene-1-carboxylate | cytoplasm | - | COBRAProtein237 and COBRAProtein69 | -
(1R,6R)-6-hydroxy-2-succinylcyclohexa-2,4-diene-1-carboxylate hydrolyase | (1R 6R)-6-Hydroxy-2-succinylcyclohexa-2 4-diene-1-carboxylate → H2O + 2-Succinylbenzoate | cytoplasm | - | COBRAProtein237 and COBRAProtein67 and COBRAProtein69 | -
O-Succinylbenzoate:CoA ligase | ATP + CoA + 2-Succinylbenzoate → Diphosphate + AMP + 2-Succinylbenzoyl-CoA | cytoplasm | - | COBRAProtein66 | -
4-(2-carboxyphenyl)-4-oxobutanoyl-CoA dehydratase | 2-Succinylbenzoyl-CoA → H2O + 1_4-Dihydroxy-2-naphthoyl-CoA | cytoplasm | - | COBRAProtein238 | -
1,4-dihydroxy-2-naphthoyl-CoA hydrolase | H2O + 1_4-Dihydroxy-2-naphthoyl-CoA → CoA + 1_4-Dihydroxy-2-naphthoate | cytoplasm | - | COBRAProtein65 | -
all-trans-polyprenyl diphosphate:1,4-dihydroxy-2-naphthoate polyprenyltransferase | 1_4-Dihydroxy-2-naphthoate + all-trans-Octaprenyl diphosphate → CO2 + Diphosphate + 2-Demethylmenaquinone | cytoplasm | - | COBRAProtein68 | -
S-adenosyl-L-methione:demethylmenaquinone methyltransferase | S-Adenosyl-L-methionine + 2-Demethylmenaquinone ⇌ S-Adenosyl-L-homocysteine + Menaquinone | cytoplasm | - | COBRAProtein166 | -